One subsystem of SRR9274917.asm1 (Gibbons-Lab/2021_microbiome_course_data), a genome-scale metabolic model of an organism or community that the file does not name: 3 reactions and 2 genes.
The model file names no subsystems; reactions are grouped by the subsystem or pathway that their identifiers have in BiGG, VMH, KEGG or MetaCyc, so a group may be only a fragment of its pathway.

1. Galactose-6-phosphate isomerase
   D-Galactose 6-phosphate ⇌ D-Tagatose 6-phosphate  (cytosol)

2. Galactose 1 phosphate uridylyltransferase, EC 2.7.7.10, 2.7.7.64
   Alpha-D-Galactose 1-phosphate + H+ + UTP ⇌ Diphosphate + UDPgalactose  (cytosol)
   Genes: k141_96_7

3. Raffinose galactohydrolase, EC 3.2.1.22
   H2O + Raffinose → D-Galactose + Sucrose  (cytosol)
   Genes: k141_44_18

Genes: k141_96_7, k141_44_18

Subsystem: Galactose metabolism